Pathway: Glycerophospholipid metabolism - Methanosarcina sp. Kolksee
KEGG pathway mek00564
Organism: Methanosarcina sp. Kolksee (Prokaryotes > Archaea > Methanobacteriota > Methanosarcina)
The steps and any description are KEGG's general ones. This genome's genes are matched to them by orthology.
Class: Metabolism > Lipid metabolism

## Reactions
* Phosphatidylserine => Phosphatidylethanolamine. Phosphatidylserine <=> Phosphatidylethanolamine + CO2 (R02055, EC 4.1.1.65). Catalysed by phosphatidylserine decarboxylase: MSKOL_3353.
* Glycerone phosphate => sn-Glycerol 1-phosphate. sn-Glycerol 1-phosphate + NAD+ <=> Glycerone phosphate + NADH + H+ (R05679, EC 1.1.1.261). Catalysed by glycerol-1-phosphate dehydrogenase [NAD(P)+]: MSKOL_0622.
* sn-Glycerol 1-phosphate => 3-(O-Geranylgeranyl)-sn-glycerol 1-phosphate. Geranylgeranyl diphosphate + sn-Glycerol 1-phosphate <=> Diphosphate + 3-(O-Geranylgeranyl)-sn-glycerol 1-phosphate (R04158, EC 2.5.1.41). Catalysed by phosphoglycerol geranylgeranyltransferase: MSKOL_3213.
* 3-(O-Geranylgeranyl)-sn-glycerol 1-phosphate => 2,3-Bis-(O-geranylgeranyl)-sn-glycerol 1-phosphate. Geranylgeranyl diphosphate + 3-(O-Geranylgeranyl)-sn-glycerol 1-phosphate <=> Diphosphate + 2,3-Bis-(O-geranylgeranyl)-sn-glycerol 1-phosphate (R04520, EC 2.5.1.42). Catalysed by geranylgeranylglycerol-phosphate geranylgeranyltransferase: MSKOL_0577, MSKOL_0750.
* 2,3-Bis-(O-geranylgeranyl)-sn-glycerol 1-phosphate => CDP-2,3-bis-(O-geranylgeranyl)-sn-glycerol. CTP + 2,3-Bis-(O-geranylgeranyl)-sn-glycerol 1-phosphate <=> Diphosphate + CDP-2,3-bis-(O-geranylgeranyl)-sn-glycerol (R08966, EC 2.7.7.67). Catalysed by CDP-2,3-bis-(O-geranylgeranyl)-sn-glycerol synthase: MSKOL_2290.
* CDP-2,3-bis-(O-geranylgeranyl)-sn-glycerol => 2,3-Bis-(O-geranylgeranyl)-sn-glycero-1-phospho-L-serine. CDP-2,3-bis-(O-geranylgeranyl)-sn-glycerol + L-Serine <=> CMP + 2,3-Bis-(O-geranylgeranyl)-sn-glycero-1-phospho-L-serine (R10255, EC 2.7.8.38). Catalysed by archaetidylserine synthase: MSKOL_3352.
* 2,3-Bis-(O-geranylgeranyl)-sn-glycerol 1-phosphate => 2,3-Bis-(O-phytanyl)-sn-glycerol 1-phosphate. 2,3-Bis-(O-phytanyl)-sn-glycerol 1-phosphate + 8 NAD+ <=> 2,3-Bis-(O-geranylgeranyl)-sn-glycerol 1-phosphate + 8 NADH + 8 H+ (R10325, EC 1.3.1.101). Catalysed by digeranylgeranylglycerophospholipid reductase: MSKOL_0928, MSKOL_1264, MSKOL_1782.
* 2,3-Bis-(O-geranylgeranyl)-sn-glycerol 1-phosphate => 2,3-Bis-(O-phytanyl)-sn-glycerol 1-phosphate. 2,3-Bis-(O-phytanyl)-sn-glycerol 1-phosphate + 8 NADP+ <=> 2,3-Bis-(O-geranylgeranyl)-sn-glycerol 1-phosphate + 8 NADPH + 8 H+ (R10326, EC 1.3.1.101). Catalysed by digeranylgeranylglycerophospholipid reductase: MSKOL_0928, MSKOL_1264, MSKOL_1782.
* 2,3-Bis-(O-geranylgeranyl)-sn-glycerol 1-phosphate => 2,3-Bis-(O-phytanyl)-sn-glycerol 1-phosphate. 2,3-Bis-(O-phytanyl)-sn-glycerol 1-phosphate + Acceptor <=> 2,3-Bis-(O-geranylgeranyl)-sn-glycerol 1-phosphate + Reduced acceptor (R10331, EC 1.3.7.11). Catalysed by digeranylgeranylglycerophospholipid reductase: MSKOL_0928, MSKOL_1264, MSKOL_1782.
* Glycerone phosphate => sn-Glycerol 1-phosphate. sn-Glycerol 1-phosphate + NADP+ <=> Glycerone phosphate + NADPH + H+ (R05680, EC 1.1.1.261). Catalysed by glycerol-1-phosphate dehydrogenase [NAD(P)+]: MSKOL_0622.
